bin.5.permissive (franciscozorrilla/metaGEM): Pyruvate metabolism
Organism: an organism or community that the file does not name
6 reactions and 4 genes.
The model file names no subsystems; reactions are grouped by the subsystem or pathway that their identifiers have in BiGG, VMH, KEGG or MetaCyc, so a group may be only a fragment of its pathway.

1. Acetate kinase (ACKr), EC 2.7.2.15
   Acetate + ATP ⇌ Acetyl phosphate + ADP  (cytosol)
   Genes: NODE_29_length_8433_cov_2_792313

2. Phosphotransacetylase (PTAr), EC 2.3.1.8
   Acetyl-CoA + Phosphate ⇌ Acetyl phosphate + Coenzyme A  (cytosol)
   Genes: NODE_16_length_11008_cov_2_332329

3. Sodium transport out via ABC system (NAabcO), EC 3.6.3.15, 3.6.3.7
   ATP [cytosol] + H2O [cytosol] + Sodium [cytosol] → ADP [cytosol] + H+ [cytosol] + Phosphate [cytosol] + Sodium [extracellular space]
   Genes: NODE_115_length_4371_cov_2_372567

4. Oxaloacetate decarboxylase (OAADC), EC 4.1.1.3
   H+ + Oxaloacetate → CO2 + Pyruvate  (cytosol)
   Genes: NODE_22_length_9301_cov_2_871404

5. Pyruvate Oxidase (2) (POX2)
   H+ + H2O + 1.5 O2 + Phosphate + Pyruvate → Acetyl phosphate + CO2 + 2 Hydrogen peroxide  (cytosol)

6. Succinyl-CoA:acetate CoA transferase (SUCOAACTr), EC 2.8.3.18
   Acetate + Succinyl-CoA ⇌ Acetyl-CoA + Succinate  (cytosol)

Genes: NODE_29_length_8433_cov_2_792313, NODE_115_length_4371_cov_2_372567, NODE_22_length_9301_cov_2_871404, NODE_16_length_11008_cov_2_332329